A KEGG organism pathway
Organism: Geoalkalibacter halelectricus (Prokaryotes > Bacteria > Thermodesulfobacteriota > Geoalkalibacter) (part 4 of 6)
Projected from a reference pathway through KEGG orthologs, so not all of it need apply to this organism.

Reaction sequence 57 (genes listed for only part of it):
(2) D-glycero-beta-D-manno-Heptose 7-phosphate <=> D-glycero-beta-D-manno-Heptose 1,7-bisphosphate. ATP + D-glycero-beta-D-manno-Heptose 7-phosphate <=> ADP + D-glycero-beta-D-manno-Heptose 1,7-bisphosphate (R05646, EC 2.7.1.167). Catalysed by D-beta-D-heptose 7-phosphate kinase / D-beta-D-heptose 1-phosphate adenosyltransferase: rfaE1 (L9S41_10750).
(3) D-glycero-beta-D-manno-Heptose 1,7-bisphosphate <=> D-glycero-beta-D-manno-Heptose 1-phosphate. D-glycero-beta-D-manno-Heptose 1,7-bisphosphate + H2O <=> D-glycero-beta-D-manno-Heptose 1-phosphate + Orthophosphate (R05647, EC 3.1.3.82). Catalysed by D-glycero-D-manno-heptose 1,7-bisphosphate phosphatase: gmhB (L9S41_10755).
(4) D-glycero-beta-D-manno-Heptose 1-phosphate <=> ADP-D-glycero-beta-D-manno-heptose. ATP + D-glycero-beta-D-manno-Heptose 1-phosphate <=> Diphosphate + ADP-D-glycero-beta-D-manno-heptose (R05644, EC 2.7.7.70). Catalysed by D-beta-D-heptose 7-phosphate kinase / D-beta-D-heptose 1-phosphate adenosyltransferase: rfaE1.
(5) ADP-D-glycero-beta-D-manno-heptose <=> ADP-L-glycero-beta-D-manno-heptose. Reaction R05176. No gene is listed for this step.

Reaction sequence 58 (genes listed for only part of it):
(1) D-Glucose 1-phosphate <=> ADP-glucose. Reaction R00948. No gene is listed for this step.
(2) ADP-glucose <=> Amylose. ADP-glucose + Amylose <=> ADP + Amylose (R02421, EC 2.4.1.21). Catalysed by starch synthase: L9S41_04445, glgA (L9S41_09300).
(3) Amylose <=> Starch. Reaction R02110. No gene is listed for this step.
(4) Starch <=> Maltodextrin. Starch + n H2O <=> (n+1) Maltodextrin (R11261, EC 3.2.1.68). Catalysed by isoamylase: glgX (L9S41_04125).
(5) Maltodextrin <=> 1-alpha-D-[(1->4)-alpha-D-Glucosyl](n-1)-alpha-D-glucopyranoside (R01824, EC 5.4.99.15). Catalysed by (1->4)-alpha-D-glucan 1-alpha-D-glucosylmutase: treY (L9S41_16230).
(6) 1-alpha-D-[(1->4)-alpha-D-Glucosyl](n-1)-alpha-D-glucopyranoside <=> alpha,alpha-Trehalose. 1-alpha-D-[(1->4)-alpha-D-Glucosyl](n-1)-alpha-D-glucopyranoside + H2O <=> alpha,alpha-Trehalose + Maltodextrin (R11256, EC 3.2.1.141). Catalysed by maltooligosyltrehalose trehalohydrolase: treZ (L9S41_16220).

Reaction sequence 59 (genes listed for only part of it):
(1) Pimelate <=> Pimeloyl-CoA. ATP + Pimelate + CoA <=> AMP + Diphosphate + Pimeloyl-CoA (R03209, EC 6.2.1.14). Catalysed by 6-carboxyhexanoate--CoA ligase: L9S41_06245.
(2) Pimeloyl-CoA <=> 8-Amino-7-oxononanoate. Reaction R03210. No gene is listed for this step.
(3) 8-Amino-7-oxononanoate <=> 7,8-Diaminononanoate. S-Adenosyl-L-methionine + 8-Amino-7-oxononanoate <=> S-Adenosyl-4-methylthio-2-oxobutanoate + 7,8-Diaminononanoate (R03231, EC 2.6.1.62). Catalysed by adenosylmethionine---8-amino-7-oxononanoate aminotransferase: bioA (L9S41_03875).
(4) 7,8-Diaminononanoate <=> Dethiobiotin. ATP + 7,8-Diaminononanoate + CO2 <=> ADP + Orthophosphate + Dethiobiotin (R03182, EC 6.3.3.3). Catalysed by dethiobiotin synthetase: bioD (L9S41_03870).
(5) Dethiobiotin <=> Biotin. Dethiobiotin + Sulfur donor + 2 S-Adenosyl-L-methionine + 2 e- + 2 H+ <=> Biotin + 2 L-Methionine + 2 5'-Deoxyadenosine (R01078, EC 2.8.1.6). Catalysed by biotin synthase: bioB (L9S41_03865).

Reaction sequence 60 (genes listed for only part of it):
(1) AMP <=> IMP. Reaction R00181. No gene is listed for this step.
(2) IMP <=> Inosine. IMP + H2O <=> Inosine + Orthophosphate (R01126, EC 3.1.3.5). Catalysed by 5'/3'-nucleotidase: surE (L9S41_03475).
(3) From the substrate of step 1: AMP <=> Adenosine. AMP + H2O <=> Adenosine + Orthophosphate (R00183, EC 3.1.3.5). Catalysed by 5'/3'-nucleotidase: surE.
(4) Adenosine <=> Inosine. Adenosine + H2O <=> Inosine + Ammonia (R01560, EC 3.5.4.4). Catalysed by purine-nucleoside/S-methyl-5'-thioadenosine phosphorylase / adenosine deaminase: pgeF (L9S41_08415).
(5) Inosine <=> Hypoxanthine. Inosine + Orthophosphate <=> Hypoxanthine + alpha-D-Ribose 1-phosphate (R01863, EC 2.4.2.1). Catalysed by purine-nucleoside phosphorylase: L9S41_06590; purine-nucleoside/S-methyl-5'-thioadenosine phosphorylase / adenosine deaminase: pgeF; purine/pyrimidine-nucleoside phosphorylase: L9S41_15380.
(6) Hypoxanthine <=> Xanthine. Reaction R01768 or R01769. No gene is listed for this step.
(7) Xanthine <=> Urate. Reaction R02103 or R02107. No gene is listed for this step.

Reaction sequence 61 (genes listed for only part of it):
(1) UDP-N-acetyl-alpha-D-glucosamine <=> UDP-N-acetyl-2-amino-2-deoxy-D-glucuronate. UDP-N-acetyl-alpha-D-glucosamine + 2 NAD+ + H2O <=> UDP-N-acetyl-2-amino-2-deoxy-D-glucuronate + 2 NADH + 2 H+ (R00421, EC 1.1.1.136). Catalysed by UDP-N-acetyl-D-glucosamine/UDP-N-acetyl-D-galactosamine dehydrogenase: L9S41_12180.
(2) UDP-N-acetyl-2-amino-2-deoxy-D-glucuronate <=> UDP-2-acetamido-2-deoxy-alpha-D-ribo-hex-3-uluronate. UDP-N-acetyl-2-amino-2-deoxy-D-glucuronate + NAD+ <=> UDP-2-acetamido-2-deoxy-alpha-D-ribo-hex-3-uluronate + NADH + H+ (R10140, EC 1.1.1.335). Catalysed by UDP-N-acetyl-2-amino-2-deoxyglucuronate dehydrogenase: L9S41_10670.
(3) UDP-2-acetamido-2-deoxy-alpha-D-ribo-hex-3-uluronate <=> UDP-2-acetamido-3-amino-2,3-dideoxy-alpha-D-glucuronate. UDP-2-acetamido-2-deoxy-alpha-D-ribo-hex-3-uluronate + L-Glutamate <=> UDP-2-acetamido-3-amino-2,3-dideoxy-alpha-D-glucuronate + 2-Oxoglutarate (R10141, EC 2.6.1.98). Catalysed by UDP-2-acetamido-2-deoxy-ribo-hexuluronate aminotransferase: L9S41_10680.
(4) UDP-2-acetamido-3-amino-2,3-dideoxy-alpha-D-glucuronate <=> UDP-2,3-diacetamido-2,3-dideoxy-alpha-D-glucuronate. Acetyl-CoA + UDP-2-acetamido-3-amino-2,3-dideoxy-alpha-D-glucuronate <=> CoA + UDP-2,3-diacetamido-2,3-dideoxy-alpha-D-glucuronate (R10100, EC 2.3.1.201). Catalysed by UDP-2-acetamido-3-amino-2,3-dideoxy-glucuronate N-acetyltransferase: L9S41_10675.
(5) UDP-2,3-diacetamido-2,3-dideoxy-alpha-D-glucuronate <=> UDP-2,3-diacetamido-2,3-dideoxy-alpha-D-mannuronate. Reaction R09600. No gene is listed for this step.

Reaction sequence 62:
(1) Chorismate <=> Prephenate (R01715, EC 5.4.99.5). Catalysed by chorismate mutase: pheA (L9S41_04175); chorismate mutase / prephenate dehydratase: pheA (L9S41_13525).
(2) Prephenate <=> Phenylpyruvate. Prephenate <=> Phenylpyruvate + H2O + CO2 (R01373, EC 4.2.1.51). Catalysed by chorismate mutase / prephenate dehydratase: pheA.
(3) Phenylpyruvate <=> L-Phenylalanine. L-Phenylalanine + 2-Oxoglutarate <=> Phenylpyruvate + L-Glutamate (R00694, EC 2.6.1.1, 2.6.1.9). Catalysed by histidinol-phosphate aminotransferase: hisC; aspartate aminotransferase: L9S41_13530.

Reaction sequence 63:
(1) Chorismate <=> Prephenate. Reaction R01715 (pheA), as in step 1 of reaction sequence 62.
(2) Prephenate <=> 3-(4-Hydroxyphenyl)pyruvate. Prephenate + NAD+ <=> 3-(4-Hydroxyphenyl)pyruvate + CO2 + NADH + H+ (R01728, EC 1.3.1.12). Catalysed by prephenate dehydrogenase: L9S41_13520.
(3) 3-(4-Hydroxyphenyl)pyruvate <=> L-Tyrosine. L-Tyrosine + 2-Oxoglutarate <=> 3-(4-Hydroxyphenyl)pyruvate + L-Glutamate (R00734, EC 2.6.1.1, 2.6.1.9). Catalysed by histidinol-phosphate aminotransferase: hisC; aspartate aminotransferase: L9S41_13530.

Reaction sequence 64:
(1) Dimethylallyl diphosphate + Isopentenyl diphosphate <=> Geranyl diphosphate. Dimethylallyl diphosphate + Isopentenyl diphosphate <=> Diphosphate + Geranyl diphosphate (R01658, EC 2.5.1.1). Catalysed by geranylgeranyl diphosphate synthase, type II: L9S41_07125.
(2) Geranyl diphosphate + Isopentenyl diphosphate <=> trans,trans-Farnesyl diphosphate. Geranyl diphosphate + Isopentenyl diphosphate <=> Diphosphate + trans,trans-Farnesyl diphosphate (R02003, EC 2.5.1.10). Catalysed by geranylgeranyl diphosphate synthase, type II: L9S41_07125.
(3) trans,trans-Farnesyl diphosphate + Isopentenyl diphosphate <=> Geranylgeranyl diphosphate. trans,trans-Farnesyl diphosphate + Isopentenyl diphosphate <=> Diphosphate + Geranylgeranyl diphosphate (R02061, EC 2.5.1.29). Catalysed by geranylgeranyl diphosphate synthase, type II: L9S41_07125.

Reaction sequence 65 (genes listed for only part of it):
(1) L-Methionine <=> S-Adenosyl-L-methionine. Orthophosphate + Diphosphate + S-Adenosyl-L-methionine <=> ATP + L-Methionine + H2O (R00177, EC 2.5.1.6). Catalysed by S-adenosylmethionine synthetase: L9S41_12130, metK (L9S41_13745).
(2) S-Adenosyl-L-methionine <=> S-Adenosyl-L-homocysteine. S-Adenosyl-L-methionine + DNA cytosine <=> S-Adenosyl-L-homocysteine + 5-Methylcytosine in DNA (R04858, EC 2.1.1.37). Catalysed by DNA (cytosine-5)-methyltransferase 1: L9S41_16085.
(3) S-Adenosyl-L-homocysteine <=> L-Homocysteine. S-Adenosyl-L-homocysteine + H2O <=> Adenosine + L-Homocysteine (R00192, EC 3.13.2.1). Catalysed by adenosylhomocysteinase: ahcY (L9S41_13725).
(4) L-Serine + L-Homocysteine <=> L-Cystathionine. Reaction R01290. No gene is listed for this step.

Reaction sequence 66 (genes listed for only part of it):
(1) Tetrahydrofolate <=> 5,10-Methylenetetrahydrofolate. 5,10-Methylenetetrahydrofolate + Glycine + H2O <=> Tetrahydrofolate + L-Serine (R00945, EC 2.1.2.1). Catalysed by glycine hydroxymethyltransferase: L9S41_03380.
(2) 5,10-Methylenetetrahydrofolate <=> 5,10-Methenyltetrahydrofolate. 5,10-Methylenetetrahydrofolate + NADP+ <=> 5,10-Methenyltetrahydrofolate + NADPH (R01220, EC 1.5.1.5). Catalysed by methylenetetrahydrofolate dehydrogenase (NADP+) / methenyltetrahydrofolate cyclohydrolase: folD (L9S41_11195).
(3) 5,10-Methenyltetrahydrofolate <=> 10-Formyltetrahydrofolate. 5,10-Methenyltetrahydrofolate + H2O <=> 10-Formyltetrahydrofolate + H+ (R01655, EC 3.5.4.9). Catalysed by methylenetetrahydrofolate dehydrogenase (NADP+) / methenyltetrahydrofolate cyclohydrolase: folD.
(4) 10-Formyltetrahydrofolate <=> Tetrahydrofolate. Reaction R00943. No gene is listed for this step.

Reaction sequence 67 (genes listed for only part of it):
(1) Sulfate <=> Adenylyl sulfate. ATP + Sulfate <=> Diphosphate + Adenylyl sulfate (R00529, EC 2.7.7.4). Catalysed by bifunctional enzyme CysN/CysC: cysN (L9S41_08715); sulfate adenylyltransferase subunit 2: cysD (L9S41_08710).
(2) Adenylyl sulfate <=> 3'-Phosphoadenylyl sulfate. ATP + Adenylyl sulfate <=> ADP + 3'-Phosphoadenylyl sulfate (R00509, EC 2.7.1.25). Catalysed by bifunctional enzyme CysN/CysC: cysN.
(3) 3'-Phosphoadenylyl sulfate <=> Sulfite. Thioredoxin + 3'-Phosphoadenylyl sulfate <=> Thioredoxin disulfide + Sulfite + Adenosine 3',5'-bisphosphate (R02021, EC 1.8.4.8). Catalysed by phosphoadenosine phosphosulfate reductase: L9S41_08705.
(4) Sulfite <=> Hydrogen sulfide. Reaction R00858 or R00859. No gene is listed for this step.

Reaction sequence 68 (genes listed for only part of it):
(1) Pyruvate <=> (R)-2-Methylmalate. Reaction R07399. No gene is listed for this step.
(2) (R)-2-Methylmalate <=> 2-Methylmaleate. (R)-2-Methylmalate <=> 2-Methylmaleate + H2O (R03896, EC 4.2.1.35). Catalysed by 3-isopropylmalate/(R)-2-methylmalate dehydratase large subunit: L9S41_13620; 3-isopropylmalate/(R)-2-methylmalate dehydratase small subunit: leuD.
(3) 2-Methylmaleate <=> D-erythro-3-Methylmalate. 2-Methylmaleate + H2O <=> D-erythro-3-Methylmalate (R03898, EC 4.2.1.35). Catalysed by 3-isopropylmalate/(R)-2-methylmalate dehydratase large subunit: L9S41_13620; 3-isopropylmalate/(R)-2-methylmalate dehydratase small subunit: leuD.
(4) D-erythro-3-Methylmalate <=> 2-Oxobutanoate. 2-Oxobutanoate + CO2 + NADH + H+ <=> D-erythro-3-Methylmalate + NAD+ (R00994, EC 1.1.1.85). Catalysed by 3-isopropylmalate dehydrogenase: leuB.

Reaction sequence 69 (genes listed for only part of it):
(1) 5-(2-Hydroxyethyl)-4-methylthiazole <=> 4-Methyl-5-(2-phosphooxyethyl)thiazole. Reaction R04448. No gene is listed for this step.
(2) New starting compound: 4-Amino-5-hydroxymethyl-2-methylpyrimidine <=> 4-Amino-2-methyl-5-(phosphooxymethyl)pyrimidine. ATP + 4-Amino-5-hydroxymethyl-2-methylpyrimidine <=> ADP + 4-Amino-2-methyl-5-(phosphooxymethyl)pyrimidine (R03471, EC 2.7.1.49). Catalysed by hydroxymethylpyrimidine kinase / phosphomethylpyrimidine kinase / thiamine-phosphate diphosphorylase: thiD.
(3) 4-Amino-2-methyl-5-(phosphooxymethyl)pyrimidine <=> 4-Amino-5-hydroxymethyl-2-methylpyrimidine diphosphate. Reaction R04509 (thiD), as in step 7 of reaction sequence 51.
(4) 4-Amino-5-hydroxymethyl-2-methylpyrimidine diphosphate + 4-Methyl-5-(2-phosphooxyethyl)thiazole <=> Thiamin monophosphate. 4-Amino-5-hydroxymethyl-2-methylpyrimidine diphosphate + 4-Methyl-5-(2-phosphooxyethyl)thiazole <=> Diphosphate + Thiamin monophosphate (R03223, EC 2.5.1.3). Catalysed by thiamine-phosphate pyrophosphorylase: thiE; hydroxymethylpyrimidine kinase / phosphomethylpyrimidine kinase / thiamine-phosphate diphosphorylase: thiD.

Reaction sequence 70 (genes listed for only part of it):
(1) L-Arginine <=> Agmatine. L-Arginine <=> Agmatine + CO2 (R00566, EC 4.1.1.19). Catalysed by arginine decarboxylase: speA (L9S41_00780).
(2) Agmatine <=> Putrescine. Reaction R01157. No gene is listed for this step.
(3) New starting compound: S-Adenosyl-L-methionine <=> S-Adenosylmethioninamine. Reaction R00178. No gene is listed for this step.
(4) S-Adenosylmethioninamine + Putrescine <=> Spermidine. S-Adenosylmethioninamine + Putrescine <=> 5'-Methylthioadenosine + Spermidine (R01920, EC 2.5.1.16). Catalysed by spermidine synthase: L9S41_00750.

Reaction sequence 71 (genes listed for only part of it):
(1) Propanoyl-CoA <=> (S)-Methylmalonyl-CoA. Reaction R01859. No gene is listed for this step.
(2) (S)-Methylmalonyl-CoA <=> (R)-Methylmalonyl-CoA. (R)-Methylmalonyl-CoA <=> (S)-Methylmalonyl-CoA (R02765, EC 5.1.99.1). Catalysed by methylmalonyl-CoA/ethylmalonyl-CoA epimerase: mce (L9S41_02765).
(3) (R)-Methylmalonyl-CoA <=> Succinyl-CoA (R00833, EC 5.4.99.2). Catalysed by methylmalonyl-CoA mutase, N-terminal domain: L9S41_15920; methylmalonyl-CoA mutase, C-terminal domain: L9S41_16350.

Reaction sequence 72 (genes listed for only part of it):
(1) Phosphatidate <=> CDP-diacylglycerol. CTP + Phosphatidate <=> Diphosphate + CDP-diacylglycerol (R01799, EC 2.7.7.41). Catalysed by phosphatidate cytidylyltransferase: L9S41_13675.
(2) CDP-diacylglycerol <=> Phosphatidylserine. Reaction R01800. No gene is listed for this step.
(3) Phosphatidylserine <=> Phosphatidylethanolamine. Phosphatidylserine <=> Phosphatidylethanolamine + CO2 (R02055, EC 4.1.1.65). Catalysed by phosphatidylserine decarboxylase: L9S41_12035, L9S41_13630.

Reaction sequence 73 (genes listed for only part of it):
(1) GMP <=> Guanosine. GMP + H2O <=> Guanosine + Orthophosphate (R01227, EC 3.1.3.5). Catalysed by 5'/3'-nucleotidase: surE.
(2) Guanosine <=> Guanine. Guanosine + Orthophosphate <=> Guanine + alpha-D-Ribose 1-phosphate (R02147, EC 2.4.2.1). Catalysed by purine-nucleoside phosphorylase: L9S41_06590; purine-nucleoside/S-methyl-5'-thioadenosine phosphorylase / adenosine deaminase: pgeF; purine/pyrimidine-nucleoside phosphorylase: L9S41_15380.
(3) Guanine <=> Xanthine. Reaction R01676. No gene is listed for this step.
(4) Xanthine <=> Urate. Reaction R02103 or R02107. No gene is listed for this step.

Reaction sequence 74 (genes listed for only part of it):
(1) Sedoheptulose 7-phosphate <=> D-glycero-alpha-D-manno-Heptose 7-phosphate (R09769, EC 5.3.1.28). Catalysed by D-sedoheptulose 7-phosphate isomerase: L9S41_09460, gmhA.
(2) D-glycero-alpha-D-manno-Heptose 7-phosphate <=> D-glycero-alpha-D-manno-Heptose 1,7-bisphosphate. Reaction R09770. No gene is listed for this step.
(3) D-glycero-alpha-D-manno-Heptose 1,7-bisphosphate <=> D-glycero-alpha-D-manno-Heptose 1-phosphate. D-glycero-alpha-D-manno-Heptose 1,7-bisphosphate + H2O <=> D-glycero-alpha-D-manno-Heptose 1-phosphate + Orthophosphate (R09771, EC 3.1.3.83). Catalysed by D-glycero-D-manno-heptose 1,7-bisphosphate phosphatase: gmhB.
(4) D-glycero-alpha-D-manno-Heptose 1-phosphate <=> GDP-D-glycero-alpha-D-manno-heptose. Reaction R09772. No gene is listed for this step.

Reaction sequence 75 (genes listed for only part of it):
(1) UDP-N-acetyl-alpha-D-glucosamine <=> UDP-2-acetamido-4-dehydro-2,6-dideoxyglucose. Reaction R10266. No gene is listed for this step.
(2) UDP-2-acetamido-4-dehydro-2,6-dideoxyglucose <=> UDP-2-acetamido-2,6-dideoxy-alpha-D-glucose. UDP-2-acetamido-4-dehydro-2,6-dideoxyglucose + NADPH + H+ <=> UDP-2-acetamido-2,6-dideoxy-alpha-D-glucose + NADP+ (R12556, EC 1.1.1.426). Catalysed by UDP-N-acetyl-alpha-D-quinovosamine dehydrogenase: L9S41_13015. Alternatively: UDP-2-acetamido-4-dehydro-2,6-dideoxyglucose + NADH + H+ <=> UDP-2-acetamido-2,6-dideoxy-alpha-D-glucose + NAD+ (R12760, EC 1.1.1.426). Catalysed by UDP-N-acetyl-alpha-D-quinovosamine dehydrogenase: L9S41_13015.

Further reactions:
- trans-Hexadec-2-enoyl-CoA <=> (S)-3-Hydroxyhexadecanoyl-CoA. (S)-3-Hydroxyhexadecanoyl-CoA <=> trans-Hexadec-2-enoyl-CoA + H2O (R04738, EC 4.2.1.17). Catalysed by 3-hydroxyacyl-CoA dehydrogenase / enoyl-CoA hydratase / 3-hydroxybutyryl-CoA epimerase: L9S41_05780.
- (S)-3-Hydroxyhexadecanoyl-CoA <=> 3-Oxopalmitoyl-CoA. (S)-3-Hydroxyhexadecanoyl-CoA + NAD+ <=> 3-Oxopalmitoyl-CoA + NADH + H+ (R04737, EC 1.1.1.35). Catalysed by 3-hydroxyacyl-CoA dehydrogenase / enoyl-CoA hydratase / 3-hydroxybutyryl-CoA epimerase: L9S41_05780.
- trans-Tetradec-2-enoyl-CoA <=> (S)-3-Hydroxytetradecanoyl-CoA. (S)-3-Hydroxytetradecanoyl-CoA <=> trans-Tetradec-2-enoyl-CoA + H2O (R04740, EC 4.2.1.17). Catalysed by 3-hydroxyacyl-CoA dehydrogenase / enoyl-CoA hydratase / 3-hydroxybutyryl-CoA epimerase: L9S41_05780.
- (S)-3-Hydroxytetradecanoyl-CoA <=> 3-Oxotetradecanoyl-CoA. (S)-3-Hydroxytetradecanoyl-CoA + NAD+ <=> 3-Oxotetradecanoyl-CoA + NADH (R04739, EC 1.1.1.35). Catalysed by 3-hydroxyacyl-CoA dehydrogenase / enoyl-CoA hydratase / 3-hydroxybutyryl-CoA epimerase: L9S41_05780.
- 2-trans-Dodecenoyl-CoA <=> (S)-3-Hydroxydodecanoyl-CoA. (S)-3-Hydroxydodecanoyl-CoA <=> 2-trans-Dodecenoyl-CoA + H2O (R04170, EC 4.2.1.17). Catalysed by 3-hydroxyacyl-CoA dehydrogenase / enoyl-CoA hydratase / 3-hydroxybutyryl-CoA epimerase: L9S41_05780.
- (S)-3-Hydroxydodecanoyl-CoA <=> 3-Oxododecanoyl-CoA. (S)-3-Hydroxydodecanoyl-CoA + NAD+ <=> 3-Oxododecanoyl-CoA + NADH + H+ (R04741, EC 1.1.1.35). Catalysed by 3-hydroxyacyl-CoA dehydrogenase / enoyl-CoA hydratase / 3-hydroxybutyryl-CoA epimerase: L9S41_05780.
- trans-Dec-2-enoyl-CoA <=> (S)-Hydroxydecanoyl-CoA. (S)-Hydroxydecanoyl-CoA <=> trans-Dec-2-enoyl-CoA + H2O (R04744, EC 4.2.1.17). Catalysed by 3-hydroxyacyl-CoA dehydrogenase / enoyl-CoA hydratase / 3-hydroxybutyryl-CoA epimerase: L9S41_05780.
- trans-Oct-2-enoyl-CoA <=> (S)-3-Hydroxyoctanoyl-CoA. (S)-3-Hydroxyoctanoyl-CoA <=> trans-Oct-2-enoyl-CoA + H2O (R04746, EC 4.2.1.17). Catalysed by 3-hydroxyacyl-CoA dehydrogenase / enoyl-CoA hydratase / 3-hydroxybutyryl-CoA epimerase: L9S41_05780.
- (S)-3-Hydroxyoctanoyl-CoA <=> 3-Oxooctanoyl-CoA. (S)-3-Hydroxyoctanoyl-CoA + NAD+ <=> 3-Oxooctanoyl-CoA + NADH + H+ (R04745, EC 1.1.1.35). Catalysed by 3-hydroxyacyl-CoA dehydrogenase / enoyl-CoA hydratase / 3-hydroxybutyryl-CoA epimerase: L9S41_05780.
- Hexanoyl-CoA <=> trans-Hex-2-enoyl-CoA. Hexanoyl-CoA + FAD <=> trans-Hex-2-enoyl-CoA + FADH2 (R04751, EC 1.3.8.1). Catalysed by butyryl-CoA dehydrogenase: L9S41_17440, L9S41_17445.
- trans-Hex-2-enoyl-CoA <=> (S)-Hydroxyhexanoyl-CoA. (S)-Hydroxyhexanoyl-CoA <=> trans-Hex-2-enoyl-CoA + H2O (R04749, EC 4.2.1.17). Catalysed by 3-hydroxyacyl-CoA dehydrogenase / enoyl-CoA hydratase / 3-hydroxybutyryl-CoA epimerase: L9S41_05780.
- (S)-Hydroxyhexanoyl-CoA <=> 3-Oxohexanoyl-CoA. (S)-Hydroxyhexanoyl-CoA + NAD+ <=> 3-Oxohexanoyl-CoA + NADH + H+ (R04748, EC 1.1.1.35). Catalysed by 3-hydroxyacyl-CoA dehydrogenase / enoyl-CoA hydratase / 3-hydroxybutyryl-CoA epimerase: L9S41_05780.
- 3-Oxohexanoyl-CoA <=> Butanoyl-CoA + Acetyl-CoA. Acetyl-CoA + Butanoyl-CoA <=> CoA + 3-Oxohexanoyl-CoA (R01177, EC 2.3.1.9). Catalysed by acetyl-CoA C-acetyltransferase: L9S41_10260, L9S41_17460.
- Butanoyl-CoA <=> Crotonoyl-CoA. Butanoyl-CoA + FAD <=> FADH2 + Crotonoyl-CoA (R01175, EC 1.3.8.1). Catalysed by butyryl-CoA dehydrogenase: L9S41_17440, L9S41_17445.
- Crotonoyl-CoA <=> (S)-3-Hydroxybutanoyl-CoA. (S)-3-Hydroxybutanoyl-CoA <=> Crotonoyl-CoA + H2O (R03026, EC 4.2.1.150, 4.2.1.17). Catalysed by short-chain-enoyl-CoA hydratase: L9S41_06830, L9S41_17450; 3-hydroxyacyl-CoA dehydrogenase / enoyl-CoA hydratase / 3-hydroxybutyryl-CoA epimerase: L9S41_05780.
- (S)-3-Hydroxybutanoyl-CoA <=> Acetoacetyl-CoA. (S)-3-Hydroxybutanoyl-CoA + NAD+ <=> Acetoacetyl-CoA + NADH + H+ (R01975, EC 1.1.1.35). Catalysed by 3-hydroxyacyl-CoA dehydrogenase / enoyl-CoA hydratase / 3-hydroxybutyryl-CoA epimerase: L9S41_05780.
- Acetoacetyl-CoA <=> Acetyl-CoA. 2 Acetyl-CoA <=> CoA + Acetoacetyl-CoA (R00238, EC 2.3.1.9). Catalysed by acetyl-CoA C-acetyltransferase: L9S41_10260, L9S41_17460.
- 3-Hydroxypropionyl-CoA <=> Propenoyl-CoA. 3-Hydroxypropionyl-CoA <=> Propenoyl-CoA + H2O (R03045, EC 4.2.1.17). Catalysed by 3-hydroxyacyl-CoA dehydrogenase / enoyl-CoA hydratase / 3-hydroxybutyryl-CoA epimerase: L9S41_05780.
- Propenoyl-CoA <=> Propanoyl-CoA. Propanoyl-CoA + NADP+ <=> Propenoyl-CoA + NADPH + H+ (R00919, EC 1.3.1.-). Catalysed by acrylyl-CoA reductase (NADPH): L9S41_06835.
- 2-Hydroxymuconate <=> gamma-Oxalocrotonate (R03966, EC 5.3.2.6). Catalysed by 4-oxalocrotonate tautomerase: L9S41_17680.
- 2-Hydroxy-5-methyl-cis,cis-muconate <=> 2-Oxo-5-methyl-cis-muconate (R05389, EC 5.3.2.6). Catalysed by 4-oxalocrotonate tautomerase: L9S41_17680.
- 2-Oxoglutarate + Acetyl-CoA <=> (R)-2-Hydroxybutane-1,2,4-tricarboxylate. Acetyl-CoA + H2O + 2-Oxoglutarate <=> (R)-2-Hydroxybutane-1,2,4-tricarboxylate + CoA (R00271, EC 2.3.3.14). Catalysed by homocitrate synthase NifV: nifV (L9S41_01180).
- (2S)-Ethylmalonyl-CoA <=> (2R)-Ethylmalonyl-CoA (R09979, EC 5.1.99.1). Catalysed by methylmalonyl-CoA/ethylmalonyl-CoA epimerase: mce.
- 2-Oxoglutarate <=> L-Glutamate. L-Glutamate + NADP+ + H2O <=> 2-Oxoglutarate + Ammonia + NADPH + H+ (R00248, EC 1.4.1.13, 1.4.1.4). Catalysed by glutamate dehydrogenase (NADP+): gdhA (L9S41_05515); glutamate synthase (NADPH) large chain: gltB (L9S41_00140), L9S41_01770; glutamate synthase (NADPH) small chain: L9S41_00145, gltA (L9S41_01445), L9S41_11930.
- D-Erythrose 4-phosphate + Glycerone phosphate <=> Sedoheptulose 1,7-bisphosphate. Sedoheptulose 1,7-bisphosphate <=> Glycerone phosphate + D-Erythrose 4-phosphate (R01829, EC 4.1.2.13). Catalysed by fructose-bisphosphate aldolase, class II: L9S41_00585; fructose-bisphosphate aldolase, class I: L9S41_10880.
- 5'-Methylthioadenosine <=> S-Methyl-5-thio-D-ribose 1-phosphate. 5'-Methylthioadenosine + Orthophosphate <=> Adenine + S-Methyl-5-thio-D-ribose 1-phosphate (R01402, EC 2.4.2.28). Catalysed by 5'-methylthioadenosine phosphorylase: mtnP (L9S41_06560); purine-nucleoside/S-methyl-5'-thioadenosine phosphorylase / adenosine deaminase: pgeF.
- S-Methyl-5-thio-D-ribose 1-phosphate <=> S-Methyl-5-thio-D-ribulose 1-phosphate (R04420, EC 5.3.1.23). Catalysed by methylthioribose-1-phosphate isomerase: mtnA (L9S41_01420).
- trans-Anhydromevalonate 5-phosphate <=> Isopentenyl phosphate. trans-Anhydromevalonate 5-phosphate <=> Isopentenyl phosphate + CO2 (R12895, EC 4.1.1.126). Catalysed by flavin prenyltransferase: L9S41_09710.
- 5-Oxopentanoate <=> Glutarate. 5-Oxopentanoate + NAD+ + H2O <=> Glutarate + NADH + H+ (R02401, EC 1.2.1.20). Catalysed by succinate-semialdehyde dehydrogenase / glutarate-semialdehyde dehydrogenase: L9S41_10820.
- (S)-2-Hydroxyglutarate <=> 2-Oxoglutarate. (S)-2-Hydroxyglutarate + Quinone <=> 2-Oxoglutarate + Hydroquinone (R12217, EC 1.1.5.13). Catalysed by (S)-2-hydroxyglutarate dehydrogenase: lhgO (L9S41_14355).
- L-2-Aminoadipate 6-semialdehyde <=> L-2-Aminoadipate (R13037). Catalysed by L-aminoadipate-semialdehyde dehydrogenase: L9S41_04100.
- Hydroxypyruvate <=> D-Glycerate. D-Glycerate + NAD+ <=> Hydroxypyruvate + NADH + H+ (R01388, EC 1.1.1.26). Catalysed by glyoxylate reductase: L9S41_01530.
- alpha-D-Glucose 6-phosphate <=> beta-D-Glucose 6-phosphate (R02739, EC 5.3.1.9). Catalysed by glucose-6-phosphate isomerase: pgi.
- 2-Phosphoglycolate <=> Glycolate. 2-Phosphoglycolate + H2O <=> Glycolate + Orthophosphate (R01334, EC 3.1.3.18). Catalysed by phosphoglycolate phosphatase: L9S41_05065.
- Glycolate + Oxygen <=> Glyoxylate + Hydrogen peroxide (R00475, EC 1.1.3.15). Catalysed by glycolate dehydrogenase FAD-linked subunit: L9S41_01500, L9S41_11370; glycolate dehydrogenase iron-sulfur subunit: L9S41_01495, L9S41_11375.
- Uridine <=> alpha-D-Ribose 1-phosphate. Uridine + Orthophosphate <=> Uracil + alpha-D-Ribose 1-phosphate (R01876, EC 2.4.2.2, 2.4.2.3). Catalysed by uridine phosphorylase: L9S41_14080; purine/pyrimidine-nucleoside phosphorylase: L9S41_15380.
- Demethylmenaquinol <=> Menaquinol. Demethylmenaquinol + S-Adenosyl-L-methionine <=> Menaquinol + S-Adenosyl-L-homocysteine (R09736, EC 2.1.1.163). Catalysed by demethylmenaquinone methyltransferase / 2-methoxy-6-polyprenyl-1,4-benzoquinol methylase: ubiE (L9S41_05970).
- 4-Hydroxybenzoate + all-trans-Polyprenyl diphosphate <=> 4-Hydroxy-3-polyprenylbenzoate. all-trans-Polyprenyl diphosphate + 4-Hydroxybenzoate <=> 4-Hydroxy-3-polyprenylbenzoate + Diphosphate (R05000, EC 2.5.1.39). Catalysed by 4-hydroxybenzoate polyprenyltransferase: ubiA (L9S41_09715).
- 4-Hydroxy-3-polyprenylbenzoate <=> 2-Polyprenylphenol. 2-Polyprenylphenol + CO2 <=> 4-Hydroxy-3-polyprenylbenzoate (R04985, EC 4.1.1.98). Catalysed by 4-hydroxy-3-polyprenylbenzoate decarboxylase: L9S41_09325, L9S41_09730; flavin prenyltransferase: L9S41_09710.
- 2-Methoxy-6-all-trans-polyprenyl-1,4-benzoquinol <=> 5-Methoxy-2-methyl-3-(all-trans-polyprenyl)benzene-1,4-diol. S-Adenosyl-L-methionine + 2-Methoxy-6-all-trans-polyprenyl-1,4-benzoquinol <=> S-Adenosyl-L-homocysteine + 5-Methoxy-2-methyl-3-(all-trans-polyprenyl)benzene-1,4-diol (R09737, EC 2.1.1.201). Catalysed by demethylmenaquinone methyltransferase / 2-methoxy-6-polyprenyl-1,4-benzoquinol methylase: ubiE.
- N-Succinyl-2-L-amino-6-oxoheptanedioate <=> N-Succinyl-LL-2,6-diaminoheptanedioate. N-Succinyl-LL-2,6-diaminoheptanedioate + 2-Oxoglutarate <=> N-Succinyl-2-L-amino-6-oxoheptanedioate + L-Glutamate (R04475, EC 2.6.1.17). Catalysed by acetylornithine/N-succinyldiaminopimelate aminotransferase: L9S41_05165.
- Phenylacetic acid <=> Phenylacetyl-CoA. ATP + Phenylacetic acid + CoA <=> AMP + Diphosphate + Phenylacetyl-CoA (R02539, EC 6.2.1.30). Catalysed by phenylacetate-CoA ligase: L9S41_03790, L9S41_03800, L9S41_16410.
- 5-Carboxy-2-pentenoyl-CoA <=> (3S)-3-Hydroxyadipyl-CoA. 5-Carboxy-2-pentenoyl-CoA + H2O <=> (3S)-3-Hydroxyadipyl-CoA (R06942, EC 4.2.1.17). Catalysed by 3-hydroxyacyl-CoA dehydrogenase / enoyl-CoA hydratase / 3-hydroxybutyryl-CoA epimerase: L9S41_05780.
- (3S)-3-Hydroxyadipyl-CoA <=> 3-Oxoadipyl-CoA. (3S)-3-Hydroxyadipyl-CoA + NAD+ <=> 3-Oxoadipyl-CoA + NADH + H+ (R06941, EC 1.1.1.157, 1.1.1.35). Catalysed by 3-hydroxybutyryl-CoA dehydrogenase: L9S41_17455; 3-hydroxyacyl-CoA dehydrogenase / enoyl-CoA hydratase / 3-hydroxybutyryl-CoA epimerase: L9S41_05780.
- (Z)-But-2-ene-1,2,3-tricarboxylate <=> (2S,3R)-3-Hydroxybutane-1,2,3-tricarboxylate. (2S,3R)-3-Hydroxybutane-1,2,3-tricarboxylate <=> (Z)-But-2-ene-1,2,3-tricarboxylate + H2O (R04425, EC 4.2.1.99). Catalysed by aconitate hydratase 2 / 2-methylisocitrate dehydratase: L9S41_15750; aconitate hydratase A / 2-methylisocitrate dehydratase: L9S41_15450.
- Oxaloacetate <=> L-Aspartate. L-Aspartate + 2-Oxoglutarate <=> Oxaloacetate + L-Glutamate (R00355, EC 2.6.1.1). Catalysed by aspartate aminotransferase: L9S41_13530.
- CO2 <=> Formylmethanofuran. Formylmethanofuran + 2 Oxidized ferredoxin + H2O <=> Methanofuran + 2 Reduced ferredoxin + CO2 + 2 H+ (R03015, EC 1.2.7.12). Catalysed by formylmethanofuran dehydrogenase subunit E: L9S41_14300.
- N-Acetyl-L-citrulline <=> L-Citrulline. N-Acetyl-L-citrulline + H2O <=> Acetate + L-Citrulline (R09107, EC 3.5.1.16). Catalysed by acetylornithine deacetylase: L9S41_02475.
- Anthraniloyl-CoA <=> 2-Methylquinolin-4-ol. Anthraniloyl-CoA + 2 Malonyl-CoA <=> 2-Methylquinolin-4-ol + 3 CO2 + 3 CoA (R12049, EC 2.3.1.-). Catalysed by acyl carrier protein: acpP (L9S41_03365), L9S41_04345, L9S41_04385, L9S41_16400.
- Indoleglycerol phosphate <=> Indole. Indoleglycerol phosphate <=> Indole + D-Glyceraldehyde 3-phosphate (R02340, EC 4.2.1.20). Catalysed by tryptophan synthase alpha chain: trpA; tryptophan synthase beta chain: trpB; tryptophan synthase beta chain: L9S41_15100.
- Nitrogen <=> Ammonia. 16 ATP + Nitrogen + 8 Reduced ferredoxin + 8 H+ + 16 H2O <=> 16 Orthophosphate + 16 ADP + 8 Oxidized ferredoxin + 2 Ammonia + Hydrogen (R05185, EC 1.18.6.1). Catalysed by nitrogenase molybdenum-iron protein alpha chain: nifD (L9S41_01260); nitrogenase iron protein NifH: nifH (L9S41_01265); nitrogenase molybdenum-iron protein beta chain: nifK (L9S41_01255).
- CO2 <=> Formate. Formate + NADP+ <=> CO2 + NADPH + H+ (R00134, EC 1.17.1.10). Catalysed by formate dehydrogenase (NADP+) alpha subunit: L9S41_11605; formate dehydrogenase (NADP+) beta subunit: L9S41_11600.
- 5,10-Methylenetetrahydrofolate <=> 5-Methyltetrahydrofolate. 5-Methyltetrahydrofolate + NAD+ <=> 5,10-Methylenetetrahydrofolate + NADH + H+ (R07168, EC 1.5.1.54). Catalysed by methylenetetrahydrofolate reductase (NADH): L9S41_11205; methionine synthase / methylenetetrahydrofolate reductase (NADH): L9S41_11585.
- O-Phospho-4-hydroxy-L-threonine <=> 2-Amino-3-oxo-4-phosphonooxybutyrate. O-Phospho-4-hydroxy-L-threonine + NAD+ <=> 2-Amino-3-oxo-4-phosphonooxybutyrate + NADH + H+ (R05681, EC 1.1.1.262). Catalysed by 4-hydroxythreonine-4-phosphate dehydrogenase: pdxA (L9S41_02235).
- 2-Amino-3-oxo-4-phosphonooxybutyrate <=> 3-Amino-2-oxopropyl phosphate. 2-Amino-3-oxo-4-phosphonooxybutyrate <=> 3-Amino-2-oxopropyl phosphate + CO2 (R07406, EC 1.1.1.262). Catalysed by 4-hydroxythreonine-4-phosphate dehydrogenase: pdxA.
- 3-Amino-2-oxopropyl phosphate <=> Pyridoxine phosphate. 3-Amino-2-oxopropyl phosphate + 1-Deoxy-D-xylulose 5-phosphate <=> Pyridoxine phosphate + Orthophosphate + 2 H2O (R05838, EC 2.6.99.2). Catalysed by pyridoxine 5-phosphate synthase: L9S41_15205.
- D-Glyceraldehyde 3-phosphate <=> 3-Phospho-D-glycerate. D-Glyceraldehyde 3-phosphate + NADP+ + H2O <=> 3-Phospho-D-glycerate + NADPH + H+ (R01058, EC 1.2.1.9). Catalysed by glyceraldehyde-3-phosphate dehydrogenase (NADP+): L9S41_09420.
- UDP-N-acetyl-alpha-D-glucosamine <=> UDP-2-acetamido-2,6-dideoxy-beta-L-arabino-hexos-4-ulose. UDP-N-acetyl-alpha-D-glucosamine <=> UDP-2-acetamido-2,6-dideoxy-beta-L-arabino-hexos-4-ulose + H2O (R09697, EC 4.2.1.115). Catalysed by UDP-N-acetylglucosamine 4,6-dehydratase: pseB (L9S41_08985).
- L-Histidine <=> Urocanate. L-Histidine <=> Urocanate + Ammonia (R01168, EC 4.3.1.3). Catalysed by histidine ammonia-lyase: L9S41_16415.
- L-Threonine <=> 2-Oxobutanoate. L-Threonine <=> 2-Oxobutanoate + Ammonia (R00996, EC 4.3.1.19). Catalysed by threonine dehydratase: ilvA (L9S41_10000), ilvA (L9S41_10265).
- 7,8-Dihydroneopterin 3'-triphosphate <=> 6-Pyruvoyltetrahydropterin. 7,8-Dihydroneopterin 3'-triphosphate <=> 6-Pyruvoyltetrahydropterin + Triphosphate (R04286, EC 4.2.3.12). Catalysed by 6-pyruvoyltetrahydropterin/6-carboxytetrahydropterin synthase: queD.
- Ammonia <=> L-Glutamine. ATP + L-Glutamate + Ammonia <=> ADP + Orthophosphate + L-Glutamine (R00253, EC 6.3.1.2). Catalysed by glutamine synthetase: glnA (L9S41_03145).
- Pseudaminic acid <=> CMP-pseudaminic acid. Pseudaminic acid + CTP <=> CMP-pseudaminic acid + Diphosphate (R09843, EC 2.7.7.81). Catalysed by pseudaminic acid cytidylyltransferase: pseF (L9S41_08995).
- (2R)-3-Sulfolactate <=> 3-Sulfopyruvate. (2R)-3-Sulfolactate + NAD+ <=> 3-Sulfopyruvate + NADH + H+ (R07136, EC 1.1.1.37). Catalysed by malate dehydrogenase: mdh.
- D-Glyceraldehyde <=> D-Glycerate. D-Glyceraldehyde + H2O + Oxidized ferredoxin <=> D-Glycerate + H+ + Reduced ferredoxin (R08571, EC 1.2.7.5). Catalysed by aldehyde:ferredoxin oxidoreductase: L9S41_14700, L9S41_14740, L9S41_16990.
- Propanoyl-CoA <=> Propenoyl-CoA. Electron-transferring flavoprotein + Propanoyl-CoA <=> Reduced electron-transferring flavoprotein + Propenoyl-CoA (R04432, EC 1.3.8.1). Catalysed by butyryl-CoA dehydrogenase: L9S41_17440, L9S41_17445.

The pathway described above: Metabolic pathways - Geoalkalibacter halelectricus
KEGG pathway ghc01100
